One subsystem of Model Exported from COBRA Toolbox (emilpaulitz/PCM), a genome-scale metabolic model of an organism or community that the file does not name: 20 reactions and 16 genes.

1. L-threonine ammonia-lyase (2-oxobutanoate-forming), EC 4.3.1.19
   L-Threonine -> Ammonia + 2-Oxobutanoate  (chloroplast)
   Genes: ATTanz_1_3G18830

2. pyruvate:2-oxobutanoate acetaldehydetransferase (decarboxylating), EC 2.2.1.6
   Pyruvate + 2 H+, proton + 2-Oxobutanoate -> CO2, carbon dioxide + (S)-2-Aceto-2-hydroxybutanoate  (chloroplast)
   Genes: ATTanz_1_3G44440

3. (S)-2-Aceto-2-hydroxybutanoate:NADP+ oxidoreductase (isomerizing), EC 1.1.1.86
   (S)-2-Aceto-2-hydroxybutanoate <-> (R)-3-Hydroxy-3-methyl-2-oxopentanoate  (chloroplast)
   Genes: ATTanz_1_3G54030

4. (R)-2,3-Dihydroxy-3-methylpentanoate:NADP+ oxidoreductase (isomerizing), EC 1.1.1.86
   Nicotinamide adenine dinucleotide phosphate + (R)-2,3-Dihydroxy-3-methylpentanoate <-> Nicotinamide adenine dinucleotide phosphate - reduced + H+, proton + (R)-3-Hydroxy-3-methyl-2-oxopentanoate  (chloroplast)
   Genes: ATTanz_1_3G54030

5. L-Isoleucine:2-oxoglutarate aminotransferase, EC 2.6.1.42
   alpha-Ketoglutarate, 2-Oxoglutarate + H+, proton + L-Isoleucine <-> Glutamate + (S)-3-Methyl-2-oxopentanoic acid  (chloroplast)
   Genes: ATTanz_1_3G45490

6. L-Leucine:2-oxoglutarate aminotransferase, EC 2.6.1.42
   alpha-Ketoglutarate, 2-Oxoglutarate + L-Leucine <-> Glutamate + 4-Methyl-2-oxopentanoate  (chloroplast)
   Genes: ATTanz_1_3G45490

7. L-Valine:2-oxoglutarate aminotransferase, EC 2.6.1.42
   alpha-Ketoglutarate, 2-Oxoglutarate + L-Valine <-> Glutamate + 3-Methyl-2-oxobutanoate  (chloroplast)
   Genes: ATTanz_1_3G45490

8. acetyl-CoA:3-methyl-2-oxobutanoate C-acetyltransferase (thioester-hydrolysing, carboxymethyl-forming);, EC 2.3.3.13
   H2O, water + [FA0705] CoA 2:0 [Acetyl coenzyme A] + 3-Methyl-2-oxobutanoate -> Coenzyme A + H+, proton + alpha-Isopropylmalate  (chloroplast)
   Genes: ATTanz_1_1G27070 or ATTanz_1_1G65920 or ATTanz_1_5G29690 or ATTanz_1_5G29700 or ATTanz_1_5G29710

9. 2-Isopropylmalate hydro-lyase, EC 4.2.1.33
   2 H+, proton + alpha-Isopropylmalate <-> H2O, water + 2-Isopropylmaleate  (chloroplast)
   Genes: ATTanz_1_2G42350 and ATTanz_1_4G20440

10. 3-Isopropylmalate hydro-lyase, EC 4.2.1.33
   2 H+, proton + (2R,3S)-3-Isopropylmalate <-> H2O, water + 2-Isopropylmaleate  (chloroplast)
   Genes: ATTanz_1_2G42350 and ATTanz_1_4G20440

11. (R)-2,3-Dihydroxy-3-methylbutanoate hydro-lyase, EC 4.2.1.9
   (R)-2,3-dihydroxy-3-methylbutanoate <-> H2O, water + 3-Methyl-2-oxobutanoate  (chloroplast)
   Genes: ATTanz_1_3G33090

12. 2-methylmaleate hydratase;, EC 4.2.1.35
   H2O, water + 2-Methylmaleate -> D-erythro-3-Methylmalate  (chloroplast)
   Note: Evidence and GPR from Uniprot or BRENDA

13. (2R,3S)-3-methylmalate:NAD+ oxidoreductase, EC 1.1.1.85
   Nicotinamide adenine dinucleotide - reduced + CO2, carbon dioxide + 2 H+, proton + 2-Oxobutanoate <-> Nicotinamide adenine dinucleotide + D-erythro-3-Methylmalate  (chloroplast)
   Genes: At1g31180 or At1g80560 or At5g14200

14. rxn05109, EC 2.3.3.21
   H2O, water + Pyruvate + [FA0705] CoA 2:0 [Acetyl coenzyme A] + H+, proton -> Coenzyme A + (R)-2-Methylmalate  (chloroplast)
   Note: Evidence and GPR from Uniprot or BRENDA

15. (R)-2-methylmalate hydro-lyase (2-methylmaleate-forming), EC 4.2.1.35
   (R)-2-Methylmalate -> H2O, water + 2-Methylmaleate  (chloroplast)
   Note: Evidence and GPR from Uniprot or BRENDA

16. (2R,3S)-3-isopropylmalate:NAD+ oxidoreductase, EC 1.1.1.85
   Nicotinamide adenine dinucleotide + H+, proton + (2R,3S)-3-Isopropylmalate -> Nicotinamide adenine dinucleotide - reduced + (2S)-2-Isopropyl-3-oxosuccinate  (chloroplast)
   Genes: ATTanz_1_1G72160

17. 2-Oxo-4-methyl-3-carboxypentanoate decarboxylation, EC 1.1.1.85
   (2S)-2-Isopropyl-3-oxosuccinate -> CO2, carbon dioxide + H+, proton + 4-Methyl-2-oxopentanoate  (chloroplast)
   Genes: ATTanz_1_1G72160

18. (R)-2,3-Dihydroxy-3-methylbutanoate:NADP+ oxidoreductase (isomerizing), EC 1.1.1.86
   Nicotinamide adenine dinucleotide phosphate + (R)-2,3-dihydroxy-3-methylbutanoate <-> Nicotinamide adenine dinucleotide phosphate - reduced + H+, proton + 3-Hydroxy-3-methyl-2-oxobutanoic acid  (chloroplast)
   Genes: ATTanz_1_3G54030

19. AL synthase, EC 2.2.1.6, 1.2.4.1
   Pyruvate + ThPP, Thiamine pyrophosphate + H+, proton -> CO2, carbon dioxide + 2-(alpha-Hydroxyethyl)thiamine diphosphate  (chloroplast)
   Genes: ATTanz_1_3G44440

20. (R)-2,3-Dihydroxy-3-methylpentanoate hydro-lyase, EC 4.2.1.9
   (R)-2,3-Dihydroxy-3-methylpentanoate -> H2O, water + (S)-3-Methyl-2-oxopentanoic acid  (chloroplast)
   Genes: ATTanz_1_3G33090

Genes: ATTanz_1_3G18830, ATTanz_1_3G45490, ATTanz_1_1G27070, ATTanz_1_1G65920, ATTanz_1_5G29690, ATTanz_1_5G29700, ATTanz_1_5G29710, ATTanz_1_1G72160, ATTanz_1_2G42350, ATTanz_1_4G20440, ATTanz_1_3G54030, ATTanz_1_3G33090, ATTanz_1_3G44440, At1g31180, At1g80560, At5g14200

Subsystem: Valine, leucine and isoleucine biosynthesis